Exchange/demand reaction in Staphylococcus lugdunensis N920143
Subsystem of AGORA2 Staphylococcus lugdunensis N920143, a genome-scale metabolic model of Staphylococcus lugdunensis N920143, version 2.01. It holds 171 reactions and 125 genes.

reaction | equation | compartment | EC | gene rule | PMID
DM_atp_c_: Demand for ATP, Cytosolic | ATP + Water → ADP + proton + hydrogenphosphate | cytosol | - | - | -
dreplication: DNA replication | → DNA replication | cytosol | - | SLUG_RS00005 and SLUG_RS06695 and (dnaG or SLUG_RS06810) and (gyrB or SLUG_RS00025) and SLUG_RS07770 and SLUG_RS07220 and (SLUG_RS08260 or WP_014533317.1) and unknown gene and SLUG_RS08370 and (WP_002479199.1 or SLUG_RS00030) and SLUG_RS00010 and SLUG_RS07140 and SLUG_RS06300 and SLUG_RS11800 and SLUG_RS06205 and SLUG_RS05215 and SLUG_RS07135 and SLUG_RS07765 and (WP_002478866.1 or SLUG_RS04745 or AL499_RS11130 or WP_014533250.1 or SLUG_RS04095 or ssb or SLUG_RS12080) and unknown gene and SLUG_RS11735 and SLUG_RS08470 and SLUG_RS05220 | -
pbiosynthesis: Protein biosynthesis | → Protein biosynthesis | cytosol | - | unknown genes and SLUG_RS11705 and SLUG_RS09375 and SLUG_RS08740 and (SLUG_RS00675 or SLUG_RS06305) and SLUG_RS03810 and SLUG_RS03825 and SLUG_RS03735 and SLUG_RS11455 and SLUG_RS08730 and SLUG_RS03855 and SLUG_RS03805 and SLUG_RS05240 and SLUG_RS03815 and SLUG_RS03760 and SLUG_RS06440 and SLUG_RS06125 and SLUG_RS12335 and SLUG_RS08230 and SLUG_RS08420 and SLUG_RS03730 and SLUG_RS11445 and SLUG_RS08140 and SLUG_RS03770 and (WP_002478312.1 or SLUG_RS08460) and SLUG_RS07305 and SLUG_RS11395 and SLUG_RS06320 and SLUG_RS03850 and (SLUG_RS11610 or WP_002479494.1) and SLUG_RS04635 and SLUG_RS08315 and SLUG_RS05930 and SLUG_RS05250 and SLUG_RS06325 and SLUG_RS03740 and SLUG_RS12085 and (SLUG_RS07860 or SLUG_RS06865) and SLUG_RS06430 and SLUG_RS03780 and SLUG_RS11570 and SLUG_RS06515 and SLUG_RS03900 and SLUG_RS03785 and SLUG_RS08725 and SLUG_RS03870 and SLUG_RS06560 and SLUG_RS06395 and unknown gene and SLUG_RS11365 and SLUG_RS03745 and SLUG_RS06075 and SLUG_RS11370 and SLUG_RS11060 and SLUG_RS03765 and SLUG_RS03820 and SLUG_RS06510 and SLUG_RS06750 and SLUG_RS03790 and SLUG_RS12075 and SLUG_RS03895 and SLUG_RS11405 and SLUG_RS03830 and SLUG_RS00040 and SLUG_RS03860 and SLUG_RS03755 and SLUG_RS05245 and (SLUG_RS03800 or SLUG_RS07855) and SLUG_RS08330 and SLUG_RS03750 and SLUG_RS03795 and SLUG_RS00070 and SLUG_RS03775 and SLUG_RS08560 and SLUG_RS11400 and SLUG_RS06700 | -
rtranscription: RNA transcription | → RNA transcription | cytosol | - | SLUG_RS08175 and (SLUG_RS06815 or WP_002478119.1) and SLUG_RS03865 and (WP_002479204.1 or SLUG_RS12330) and SLUG_RS11380 and SLUG_RS11385 and SLUG_RS07290 and SLUG_RS00095 and SLUG_RS00100 and (WP_012991025.1 or WP_002459316.1 or SLUG_RS08375) and SLUG_RS08320 and unknown genes | -
Boundary reactions, cytosol, leaves the system: 4-Hydroxy-benzyl alcohol; 5-deoxyribose; Hydroquinone; Sodium; Biotin; 5-Deoxyadenosine; teichuronic acid (GlcA + GalNac, 45 repeating unit); [ThiS protein].
Boundary reactions, cytosol, both ways: 4,5-dihydroxy-2,3-pentanedione; Produced biomass; Peptidoglycan polymer (n-1 subunits); Sulfur; Thiocarboxy-[ThiS protein].
Boundary reactions, extracellular space, both ways: 1,2-Diacyl-sn-glycerol (dioctadecanoyl, n-C18:0); 4-Amino-5-hydroxymethyl-2-methylpyrimidine; 5-Aminosalicylic Acid (Mesalamine); 7-Aminoclonazepam; chenodeoxycholate; Acetate; N-Acetyl-5-Aminosalicylic Acid; N-acetyl-D-glucosamine; N-Acetylisoniazid; (R)-Acetoin; Adenosine; Adenosylcobalamin; D-alanine; L-alanine; L-alanyl-L-aspartate; L-alanyl-L-glutamine; L-alanyl-L-glutamate; L-alanylglycine; L-alanyl-L-histidine; L-alanyl-L-leucine; L-alanyl-L-threonine; 7-Amino Nitrozepam; L-arabinose; Arbutin; L-arginine; Arsenobetaine; L-asparagine; arsenite; arsenate; L-aspartate; Biotin; benzoate; Benzamide; calcium(2+); Cadmium; L-cysteinylglycine; Chloramphenicol; Choline; Cholate; Choline sulfate; Citrate; Chloride; Carbon dioxide; Co2+; L-Carnitine; crotonobetaine; Cu2+; Cytidine; Clonazepam; 2-deoxyadenosine; deoxycholic acid; Deoxycytidine; Dextrin; Gemcitabine; 2,2-Difluorodeoxyuridine; glycochenodeoxycholate; Deoxyguanosine; Diacetyl; Deoxyinosine; Deoxyuridine; Fe2+; Fe3+; Ferrichrome; Folate; Formate; D-Fructose; galactitol; D-Glucosamine; gamma-butyrobetaine; glycocholate; D-glucose; D-gluconate; L-glutamine; L-glutamate; Glycine; Glycyl-L-asparagine; Glycyl-L-aspartate; glycine betaine; Glycerol; Glycerol 3-phosphate; Gly-Cys; Glycyl-L-glutamine; Glycyl-L-glutamate; Glycylleucine; Glycyl-L-methionine; Glycylphenylalanine; Glycylproline; Glycyl-L-tyrosine; proton; Water; Hg2+; L-histidine; L-isoleucine; Inosine; Isoniazid; potassium; D-lactate; L-lactate; Lactose; L-leucine; L-lysine; Maltose; D-Mannose; D-Methionine; L-methionine; L-methionyl-L-alanine; L-methionine-R-sulfoxide; L-Methionine Sulfoxide; magnesium; Mn2+; D-Mannitol; Menaquinone 8; Sodium; Nitrosochloramphenicol; Ammonium; NMN; Nitrite; Nitrate; Nitrazepam, Benzalin, Neozepam; O2; Ornithine; oxalate(2-); Lead; Protoheme; hydrogenphosphate; (R)-Pantothenate; Diphosphate; L-proline; Putrescine; R406; R788 (Fostamatinib); Riboflavin; Salicin; D-glucitol; D-serine; L-serine; Siroheme; sulfate; Spermidine; Succinate; Sucrose; Taurine; taurocholate; taurochenodeoxycholate; Taurodeoxycholic acid; Thiamin; Thymidine; Trehalose; uracil; Urea.
Boundary reactions, extracellular space, both ways: Uridine; L-valine; Xanthine; Zinc.